A KEGG organism pathway
Organism: Sphingomonas sp. M1-B02 (Prokaryotes > Bacteria > Alphaproteobacteria > Sphingomonas)
Projected from a reference pathway through KEGG orthologs, so not all of it need apply to this organism.
Only part of this genome's gene assignments is listed here.

[Reactions]
- L-Glutamate => L-Glutamyl 5-phosphate. ATP + L-Glutamate <=> ADP + L-Glutamyl 5-phosphate (R00239, EC 2.7.2.11). Catalysed by glutamate 5-kinase: proB (OKW87_05815).

Name of this pathway: Carbapenem biosynthesis - Sphingomonas sp. M1-B02
KEGG pathway spmb00332
Class: Metabolism > Biosynthesis of other secondary metabolites
